One subsystem of bin_151 (hariszaf/microbetag), a genome-scale metabolic model of an organism or community that the file does not name: 8 reactions and 1 gene.
The model file names no subsystems; reactions are grouped by the subsystem or pathway that their identifiers have in BiGG, VMH, KEGG or MetaCyc, so a group may be only a fragment of its pathway.

- H+ + 2 NADPH + 2 4 6 Trinitrotoluene -> 4 Hydroxylamino 2 6 dinitrotoluene + H2O + 2 NADP+ in the cytosol. TNT nitroreductase 4 Hydroxylamino 2 6 dinitrotoluene, encoded by bin_151_peg_2491.
- 4 Hydroxylamino 2 6 dinitrotoluene + 2 4 6 trinitrotoluene Meisenheimer dihydride complex -> N N bis 3 5 dinitrotolyl amine + H2O + Nitrite in the cytosol. 2 4 6 dinitrotoluene meisenheimer dihydrideTNT derived hydroxylamines condensation, spontaneous (no gene).
- N N bis 3 5 dinitrotolyl amine [cytosol] + H+ [periplasm] -> N N bis 3 5 dinitrotolyl amine [extracellular space] + H+ [cytosol]. N N bis 3 5 dinitrotolyl  amine extrusion pump, no gene assigned.
- H+ + 2 NADPH + 2 4 6 Trinitrotoluene -> 2 Hydroxylamino 4 6 dinitrotoluene + H2O + 2 NADP+ in the cytosol. TNT nitroreductase 2 Hydroxylamino 4 6 dinitrotoluene, encoded by bin_151_peg_2491.
- 2 Hydroxylamino 4 6 dinitrotoluene + 2 4 6 trinitrotoluene Meisenheimer dihydride complex -> N 2 methyl 3 5 dinitrophenyl 4 methyl 3 5 dinitroaniline + H2O + Nitrite in the cytosol. 2 4 6 dinitrotoluene meisenheimer dihydrideTNT derived hydroxylamines condensation, spontaneous (no gene).
- N 2 methyl 3 5 dinitrophenyl 4 methyl 3 5 dinitroaniline [cytosol] + H+ [periplasm] -> N 2 methyl 3 5 dinitrophenyl 4 methyl 3 5 dinitroaniline [extracellular space] + H+ [cytosol]. N  2 methyl 3 5 dinitrophenyl  4 methyl 3 5 dinitroaniline extrusion pump, no gene assigned.
- H+ + NADPH + 2 2 4 6 Trinitrotoluene -> NADP+ + 2 2 4 6 Trinitrotoluene Meisenheimer monohydride complex in the cytosol. TNT nitroreductase Meisenheimer monohydride complex forming, no gene assigned.
- H+ + NADPH + 2 2 4 6 Trinitrotoluene Meisenheimer monohydride complex -> NADP+ + 2 2 4 6 trinitrotoluene Meisenheimer dihydride complex in the cytosol. TNT nitroreductase Meisenheimer dihydride complex forming, no gene assigned.

Subsystem: Xenobiotic tolerance